ThominisUnknown (maureencarey/paradigm): Transport, Inner Membrane
Organism: an organism or community that the file does not name
8 reactions and 2 genes.
The model file names no subsystems; reactions are grouped by the subsystem or pathway that their identifiers have in BiGG, VMH, KEGG or MetaCyc, so a group may be only a fragment of its pathway.

1. Salmochelin S4 transport via ABC system periplasm
   ATP [cytosol] + H2O [cytosol] + Salmochelin-S4 [cytosol] -> ADP [cytosol] + H+ [cytosol] + Phosphate [cytosol] + Salmochelin-S4 [periplasm]
   Genes: THOM_2384-t26_1-p1

2. Phosphatidylserine transport via ABC system (n-C14:0, periplasm)
   ATP [cytosol] + H2O [cytosol] + Phosphatidylserine (ditetradecanoyl, n-C14:0) [cytosol] -> ADP [cytosol] + H+ [cytosol] + Phosphate [cytosol] + Phosphatidylserine (ditetradecanoyl, n-C14:0) [periplasm]
   Genes: THOM_2794-t26_1-p1

3. Phosphatidylserine transport via ABC system (n-C18:0, periplasm)
   ATP [cytosol] + H2O [cytosol] + Phosphatidylserine (dioctadecanoyl, n-C18:0) [cytosol] -> ADP [cytosol] + H+ [cytosol] + Phosphate [cytosol] + Phosphatidylserine (dioctadecanoyl, n-C18:0) [periplasm]
   Genes: THOM_2794-t26_1-p1

4. Phosphatidylserine transport via ABC system (n-C14:1, periplasm)
   ATP [cytosol] + H2O [cytosol] + Phosphatidylserine (ditetradec-7-enoyl, n-C14:1) [cytosol] -> ADP [cytosol] + H+ [cytosol] + Phosphate [cytosol] + Phosphatidylserine (ditetradec-7-enoyl, n-C14:1) [periplasm]
   Genes: THOM_2794-t26_1-p1

5. Phosphatidylserine transport via ABC system (n-C16:1, periplasm)
   ATP [cytosol] + H2O [cytosol] + Phosphatidylserine (dihexadec-9-enoyl, n-C16:1) [cytosol] -> ADP [cytosol] + H+ [cytosol] + Phosphate [cytosol] + Phosphatidylserine (dihexadec-9-enoyl, n-C16:1) [periplasm]
   Genes: THOM_2794-t26_1-p1

6. Phosphatidylserine transport via ABC system (n-C12:0, periplasm)
   ATP [cytosol] + H2O [cytosol] + Phosphatidylserine (didodecanoyl, n-C12:0) [cytosol] -> ADP [cytosol] + H+ [cytosol] + Phosphate [cytosol] + Phosphatidylserine (didodecanoyl, n-C12:0) [periplasm]
   Genes: THOM_2794-t26_1-p1

7. Phosphatidylserine transport via ABC system (n-C16:0, periplasm)
   ATP [cytosol] + H2O [cytosol] + Phosphatidylserine (dihexadecanoyl, n-C16:0) [cytosol] -> ADP [cytosol] + H+ [cytosol] + Phosphate [cytosol] + Phosphatidylserine (dihexadecanoyl, n-C16:0) [periplasm]
   Genes: THOM_2794-t26_1-p1

8. Phosphatidylserine transport via ABC system (n-C18:1, periplasm)
   ATP [cytosol] + H2O [cytosol] + Phosphatidylserine (dioctadec-11-enoyl, n-C18:1) [cytosol] -> ADP [cytosol] + H+ [cytosol] + Phosphate [cytosol] + Phosphatidylserine (dioctadec-11-enoyl, n-C18:1) [periplasm]
   Genes: THOM_2794-t26_1-p1